De Novo Triacylglycerol Biosynthesis TG(20:2(11Z,14Z)/22:6(4Z,7Z,10Z,13Z,16Z,19Z)/24:0) (SMP0076586, PW077602)

Organism: Bos taurus
Category: Metabolic

Summary:
A triglyceride (TG, triacylglycerol, TAG, or triacylglyceride) is an ester derived from glycerol and three fatty acids. Triglycerides are the main constituents of body fat in humans and other animals, as well as vegetable fat. They are also present in the blood to enable the bidirectional transference of adipose fat and blood glucose from the liver, and are a major component of human skin oils (Wikipedia). De novo biosynthesis of triglycerides is also known as the phosphatidic acid pathway, and it is mainly associated with the liver and adipose tissue. All membrane-localized enzymes are coloured dark green in the image. First, dihydroxyacetone phosphate (or glycerone phosphate) from glycolysis is used by the cytosolic enzyme glycerol-3-phosphate dehydrogenase [NAD(+)] to synthesize sn-glycerol 3-phosphate. Second, the mitochondrial outer membrane enzyme glycerol-3-phosphate acyltransferase esterifies an acyl-group to the sn-1 position of sn-glycerol 3-phosphate to form 1-acyl-sn-glycerol 3-phosphate (lysophosphatidic acid or LPA). The next three steps are localized to the endoplasmic reticulum membrane. The enzyme 1-acyl-sn-glycerol-3-phosphate acyltransferase converts LPA into phosphatidic acid (1,2-diacyl-sn-glycerol 3-phosphate) by esterifying an acyl-group to the sn-2 position of the glycerol backbone. Next, magnesium-dependent phosphatidate phosphatase catalyzes the conversion of phosphatidic acid into diacylglycerol. Last, the enzyme diacylglycerol O-acyltransferase synthesizes triacylglycerol from diacylglycerol and a fatty acyl-CoA.

Proteins:
Glycerol-3-phosphate dehydrogenase [NAD(+)], cytoplasmic (GPD1, Q5EA88); Dihydroxyacetone phosphate acyltransferase (GNPAT, A4IF87); Lipin 1 (LPIN1, E1BPE8); Diacylglycerol O-acyltransferase 1 (DGAT1, Q8MK44); 1-acyl-sn-glycerol-3-phosphate acyltransferase alpha (AGPAT1, Q95JH2)

Metabolites:
Coenzyme A; DG(20:2(11Z,14Z)/22:6(4Z,7Z,10Z,13Z,16Z,19Z)/0:0); Dihydroxyacetone phosphate; Docosahexaenoyl-CoA; Eicosadienoyl-CoA; Glycerol 3-phosphate; Hydrogen Ion; LPA(20:2(11Z,14Z)/0:0); NAD; NADH; PA(20:2(11Z,14Z)/22:6(4Z,7Z,10Z,13Z,16Z,19Z)); Phosphate; TG(20:2(11Z,14Z)/22:6(4Z,7Z,10Z,13Z,16Z,19Z)/24:0); Tetracosanoyl-CoA; Water

Reactions:
1. NADH + Dihydroxyacetone phosphate + Hydrogen Ion => NAD + Glycerol 3-phosphate; catalyst: Glycerol-3-phosphate dehydrogenase [NAD(+)], cytoplasmic (GPD1)
2. Eicosadienoyl-CoA + Glycerol 3-phosphate => Coenzyme A + LPA(20:2(11Z,14Z)/0:0); catalyst: Dihydroxyacetone phosphate acyltransferase (GNPAT)
3. Transport: LPA(20:2(11Z,14Z)/0:0) [Mitochondrial Outer Membrane] => LPA(20:2(11Z,14Z)/0:0) [Endoplasmic Reticulum Membrane]
4. Docosahexaenoyl-CoA + LPA(20:2(11Z,14Z)/0:0) => Coenzyme A + PA(20:2(11Z,14Z)/22:6(4Z,7Z,10Z,13Z,16Z,19Z)); catalyst: 1-acyl-sn-glycerol-3-phosphate acyltransferase alpha (AGPAT1)
5. Water + PA(20:2(11Z,14Z)/22:6(4Z,7Z,10Z,13Z,16Z,19Z)) => DG(20:2(11Z,14Z)/22:6(4Z,7Z,10Z,13Z,16Z,19Z)/0:0) + Phosphate; catalyst: Lipin 1 (LPIN1)
6. Tetracosanoyl-CoA + DG(20:2(11Z,14Z)/22:6(4Z,7Z,10Z,13Z,16Z,19Z)/0:0) => Coenzyme A + TG(20:2(11Z,14Z)/22:6(4Z,7Z,10Z,13Z,16Z,19Z)/24:0); catalyst: Diacylglycerol O-acyltransferase 1 (DGAT1)

Linked pathways:
Glycolysis via Dihydroxyacetone phosphate

References:
PMID 8944226